Prostaglandin biosynthesis in Homo sapiens
Subsystem of model_modified (SysBioChalmers/EnzymeConstrained_humanModels), a genome-scale metabolic model of Homo sapiens. It holds 28 reactions and 20 genes.

1. Prostaglandin-Endoperoxide Synthase, EC 1.14.99.1
   arachidonate + 2 O2 → prostaglandin G2  (endoplasmic reticulum)
   Genes: PTGS2 or PTGS1
   Evidence: PMID 4521806, 4776443

2. Prostaglandin-Endoperoxide Synthase, EC 1.14.99.1
   2 H+ + prostaglandin G2 → H2O + prostaglandin H2  (endoplasmic reticulum)
   Genes: PTGS2 or PTGS1
   Evidence: PMID 4514999

3. HMR_1313, EC 5.3.99.5
   prostaglandin H2 → thromboxane A2  (endoplasmic reticulum)
   Genes: TBXAS1
   Evidence: PMID 7925341, 11465543

4. HMR 1321, EC 4.2.1.-
   H2O + prostaglandin A2 ⇌ prostaglandin E2  (cytosol)
   Genes: RPP14
   Evidence: PMID 10200320, 234423

5. HMR_1339, EC 5.3.99.5
   12(S)-HHT + malonic-dialdehyde ⇌ prostaglandin H2  (cytosol)
   Genes: TBXAS1
   Evidence: PMID 6812567, 6440597, 11097184

6. HMR_1312, EC 5.3.99.3
   prostaglandin H2 → prostaglandin E2  (cytosol)
   Genes: PTGES3 or PTGES2
   Evidence: PMID 10922363

7. HMR_1344, EC 1.1.1.141
   15-oxo-prostaglandin E2-glyceryl ester + H+ + NADPH ⇌ NADP+ + prostaglandin-PGE2-glyceryl ester  (cytosol)
   Genes: HPGD

8. HMR_1347, EC 3.5.1.99
   2-arachidonoylglycerol + H2O ⇌ arachidonate + glycerol + H+  (cytosol)
   Genes: FAAH
   Evidence: PMID 12023533, 11585048

9. HMR_1346, EC 3.5.1.99
   arachidonate + ethanolamine → anandamide + H2O  (cytosol)
   Genes: FAAH
   Evidence: PMID 11585048, 12023533, 12060782

10. HMR_1350, EC 1.14.99.1
   2-arachidonoylglycerol + O2 → 12-hydroperoxyeicosatetraenoate-glyceryl-ester  (cytosol)
   Genes: PTGS2 or PTGS1
   Evidence: PMID 12244105

11. HMR_1370, EC 2.5.1.18
   GSH + prostaglandin A2 ⇌ S-(PGA2)-glutathione  (cytosol)
   Genes: MGST1 or GSTO2 or GSTP1 or MGST2 or GSTZ1 or MGST3 or GSTO1 or GSTA4 or GSTK1
   Evidence: PMID 9755286

12. HMR_1375
   15-deoxy-prostaglandin J2 + H2O ⇌ prostaglandin J2  (cytosol)
   Evidence: PMID 10200320, 8521498, 11786541

13. HMR 1332
   H2O + prostaglandin J2 ⇌ prostaglandin D2  (cytosol)
   Evidence: PMID 9755286, 10200320, 11786541, 8521498

14. (5Z, 13E)- (15S)-9Alpha, 11Alpha, 15-Trihydroxyprosta-5, 13-Dienoate:NADP+ 11-Oxidoreductase, EC 1.1.1.188
   H+ + NADPH + prostaglandin D2 ⇌ NADP+ + prostaglandin F2alpha  (cytosol)
   Genes: AKR1C3

15. HMR 1325, EC 1.1.1.188
   NAD+ + prostaglandin F2alpha → H+ + NADH + prostaglandin H2  (cytosol)
   Genes: AKR1C3

16. HMR_1326, EC 1.1.1.188
   NADP+ + prostaglandin F2alpha → H+ + NADPH + prostaglandin H2  (cytosol)
   Genes: AKR1C3
   Evidence: PMID 12543809, 7948008

17. HMR_1327, EC 1.1.1.184, 1.1.1.189
   NADP+ + prostaglandin F2alpha → H+ + NADPH + prostaglandin E2  (cytosol)
   Genes: DHRS4 or CBR1 or AKR1C3

18. HMR_1367, EC 1.1.1.188, 2.5.1.18
   GSH + prostaglandin J2 ⇌ S-(PGJ2)-glutathione  (cytosol)
   Genes: MGST1 or GSTO2 or GSTP1 or MGST2 or GSTZ1 or MGST3 or GSTO1 or GSTA4 or AKR1C3 or GSTK1
   Evidence: PMID 9755286

19. HMR_1379, EC 2.5.1.18
   delta-12-prostaglandin J2 + GSH ⇌ S-(9-deoxy-delta9,12-PGD2)-glutathione  (cytosol)
   Genes: MGST1 or GSTO2 or GSTP1 or MGST2 or GSTZ1 or MGST3 or GSTO1 or GSTA4 or GSTK1
   Evidence: PMID 9755286

20. HMR_1382, EC 1.1.1.188
   H+ + NADPH + S-(9-deoxy-delta9,12-PGD2)-glutathione ⇌ NADP+ + S-(11-OH-9-deoxy-delta9,12-PGD2)-glutathione  (cytosol)
   Genes: AKR1C3
   Evidence: PMID 9755286

21. HMR_1384, EC 2.5.1.18
   9-deoxy-delta12-PGD2 + GSH ⇌ S-(9-deoxy-delta12-PGD2)-glutathione  (cytosol)
   Genes: MGST1 or GSTO2 or GSTP1 or MGST2 or GSTZ1 or MGST3 or GSTO1 or GSTA4 or GSTK1
   Evidence: PMID 9755286

22. HMR_1387, EC 1.1.1.188
   H+ + NADPH + S-(9-deoxy-delta12-PGD2)-glutathione ⇌ NADP+ + S-(11-hydroxy-9-deoxy-delta12-PGD2)-glutathione  (cytosol)
   Genes: AKR1C3
   Evidence: PMID 9755286

23. Prostaglandin-Endoperoxide Synthase, EC 1.14.99.1
   dihomo-gamma-linolenate + 2 O2 → prostaglandin G1  (cytosol)
   Genes: PTGS2 or PTGS1
   Evidence: PMID 9115911, 9732298

24. HMR_1391, EC 1.14.99.1
   dihomo-gamma-linolenate + 2 O2 → prostaglandin G1  (endoplasmic reticulum)
   Genes: PTGS2 or PTGS1
   Evidence: PMID 9115911, 9732298

25. HMR_1393, EC 1.14.99.1
   2 H+ + prostaglandin G1 ⇌ H2O + prostaglandin H1  (endoplasmic reticulum)
   Genes: PTGS2 or PTGS1

26. HMR_1395, EC 4.2.1.-
   H2O + prostaglandin A1 ⇌ prostaglandin E1  (cytosol)
   Genes: RPP14
   Evidence: PMID 234423

27. HMR_1394, EC 5.3.99.3
   prostaglandin E1 ⇌ prostaglandin H1  (cytosol)
   Genes: PTGES3 or PTGES2
   Evidence: PMID 9732298, 9115911

28. HMR_1398, EC 2.5.1.18
   GSH + prostaglandin A1 ⇌ S-(PGA1)-glutathione  (cytosol)
   Genes: MGST1 or GSTO2 or GSTP1 or MGST2 or GSTZ1 or MGST3 or GSTO1 or GSTA4 or GSTK1
   Evidence: PMID 9755286

Genes: PTGS2, PTGS1, PTGES3, PTGES2, TBXAS1, RPP14, AKR1C3, DHRS4, CBR1, HPGD, FAAH, MGST1, GSTO2, GSTP1, MGST2, GSTZ1, MGST3, GSTO1, GSTA4, GSTK1